Lactobacillus sakei strain RI-517 (Tjmoutinho/Lactobacillus): Exchange and demand reactions
Organism: Latilactobacillus sakei
94 reactions.

Boundary reactions, extracellular, both ways: L-methionine R-oxide; Pb; L-alanylglycine; ala-L-Thr-L; ala-L-glu-L; Salicin; Cd2+; GLUM; D-Fructose; H2O; L-Glutamate; Na+; Cu2+; H+; L-Arabinose; D-Mannitol; Cys-Gly; GLCN; L-Arginine; Ornithine; Maltose; Glycerol; Gly-Met; Phosphate; L-Methionine; Choline sulfate; Zn2+; Choline; ala-L-asp-L; Sucrose; Dulcose; Gly-Phe; L-Serine; Xylose; D-Methionine; N-Acetyl-D-glucosamine; Butyro-betaine; Gly-Cys; Ursin; XAN; Gly-Gln; Allantoin; Sorbitol; Galactose; Cytosine; Mg; D-Mannose; Thiamin; L-Lysine; BET; Gly-Tyr; fe3; Mn2+; Co2+; ARSENOBETAINE; L-Methionine S-oxide; Hg2+; Ala-Leu; gly-asp-L; D-Glucose; TRHL; D-Ribose; HYXN; crotonobetaine; gly-pro-L; Gly-Leu; BIOT; O2; gly-glu-L; Ala-Gln; Uracil; met-L-ala-L; gly-asn-L; K+; Ala-His; CELB; CO2; CoA; ocdca; Cl-; Folate; Ca2+; Spermidine; Heme; meso-2,6-Diaminopimelate; L-Isoleucine; Menaquinone 7; Riboflavin; Putrescine; L-Tryptophan; NADP; L-Valine; Sulfate.
Boundary reactions, cytosol, both ways: Biomass.